A KEGG organism pathway
Organism: Chlamydia muridarum Nigg3 CMUT3-5 (Prokaryotes > Bacteria > Chlamydiota > Chlamydia)
Genes are placed on KEGG's reference pathway by orthology. The organism may not use every step.

Reaction sequence 1 (genes listed for only part of it):
Step 1: Malonyl-[acyl-carrier protein] => Malonyl-[acp] methyl ester. Reaction R09543. No gene is listed for this step.
Step 2: Malonyl-[acp] methyl ester => 3-Ketoglutaryl-[acp] methyl ester. Malonyl-[acp] methyl ester + Malonyl-[acyl-carrier protein] <=> 3-Ketoglutaryl-[acp] methyl ester + CO2 + Acyl-carrier protein (R10115, EC 2.3.1.179). Catalysed by 3-oxoacyl-[acyl-carrier-protein] synthase II: TAC_00805.
Step 3: 3-Ketoglutaryl-[acp] methyl ester => 3-Hydroxyglutaryl-[acp] methyl ester. 3-Ketoglutaryl-[acp] methyl ester + NADPH + H+ <=> 3-Hydroxyglutaryl-[acp] methyl ester + NADP+ (R10116, EC 1.1.1.100). Catalysed by 3-oxoacyl-[acyl-carrier protein] reductase: TAC_02690.
Step 4: 3-Hydroxyglutaryl-[acp] methyl ester => Enoylglutaryl-[acp] methyl ester. 3-Hydroxyglutaryl-[acp] methyl ester <=> Enoylglutaryl-[acp] methyl ester + H2O (R10117, EC 4.2.1.59). Catalysed by 3-hydroxyacyl-[acyl-carrier-protein] dehydratase: TAC_04335.
Step 5: Enoylglutaryl-[acp] methyl ester => Glutaryl-[acp] methyl ester. Enoylglutaryl-[acp] methyl ester + NADPH + H+ <=> Glutaryl-[acp] methyl ester + NADP+ (R10118, EC 1.3.1.10). Catalysed by enoyl-[acyl-carrier protein] reductase I: TAC_01965.
Step 6: Glutaryl-[acp] methyl ester => 3-Ketopimeloyl-[acp] methyl ester. Glutaryl-[acp] methyl ester + Malonyl-[acyl-carrier protein] <=> 3-Ketopimeloyl-[acp] methyl ester + CO2 + Acyl-carrier protein (R10119, EC 2.3.1.179). Catalysed by 3-oxoacyl-[acyl-carrier-protein] synthase II: TAC_00805.
Step 7: 3-Ketopimeloyl-[acp] methyl ester => 3-Hydroxypimeloyl-[acp] methyl ester. 3-Ketopimeloyl-[acp] methyl ester + NADPH + H+ <=> 3-Hydroxypimeloyl-[acp] methyl ester + NADP+ (R10120, EC 1.1.1.100). Catalysed by 3-oxoacyl-[acyl-carrier protein] reductase: TAC_02690.
Step 8: 3-Hydroxypimeloyl-[acp] methyl ester => Enoylpimeloyl-[acp] methyl ester. 3-Hydroxypimeloyl-[acp] methyl ester <=> Enoylpimeloyl-[acp] methyl ester + H2O (R10121, EC 4.2.1.59). Catalysed by 3-hydroxyacyl-[acyl-carrier-protein] dehydratase: TAC_04335.
Step 9: Enoylpimeloyl-[acp] methyl ester => Pimeloyl-[acyl-carrier protein] methyl ester. Enoylpimeloyl-[acp] methyl ester + NADPH + H+ <=> Pimeloyl-[acyl-carrier protein] methyl ester + NADP+ (R10122, EC 1.3.1.10). Catalysed by enoyl-[acyl-carrier protein] reductase I: TAC_01965.
Step 10: Pimeloyl-[acyl-carrier protein] methyl ester => Pimeloyl-[acyl-carrier protein]. Reaction R09725. No gene is listed for this step.

Further reactions:
- Pimeloyl-[acyl-carrier protein] => 8-Amino-7-oxononanoate. Pimeloyl-[acyl-carrier protein] + L-Alanine <=> 8-Amino-7-oxononanoate + Acyl-carrier protein + CO2 (R10124, EC 2.3.1.47). Catalysed by 8-amino-7-oxononanoate synthase: TAC_00845.
- Pimeloyl-CoA => 8-Amino-7-oxononanoate. Pimeloyl-CoA + L-Alanine <=> 8-Amino-7-oxononanoate + CoA + CO2 (R03210, EC 2.3.1.47). Catalysed by 8-amino-7-oxononanoate synthase: TAC_00845.
- Biotin => Biotinyl-5'-AMP. ATP + Biotin <=> Diphosphate + Biotinyl-5'-AMP (R01074, EC 6.3.4.15). Catalysed by BirA family transcriptional regulator, biotin operon repressor / biotin---[acetyl-CoA-carboxylase] ligase: TAC_00525.
- Biotinyl-5'-AMP => Holo-[carboxylase]. Biotinyl-5'-AMP + Apo-[carboxylase] <=> AMP + Holo-[carboxylase] (R05145, EC 6.3.4.15). Catalysed by BirA family transcriptional regulator, biotin operon repressor / biotin---[acetyl-CoA-carboxylase] ligase: TAC_00525.

This pathway is Biotin metabolism - Chlamydia muridarum Nigg3 CMUT3-5.
KEGG pathway cmz00780
Class: Metabolism > Metabolism of cofactors and vitamins
